One subsystem of MAG4 (Sahak212/metabolic_models), a genome-scale metabolic model of an organism or community that the file does not name: 6 reactions and 5 genes.

1. 4-Coumarate:CoA ligase (AMP-forming), EC 6.2.1.12
   ATP + CoA + 4-Coumarate → PPi + H+ + AMP + 4-Coumaroyl-CoA  (cytosol)
   Genes: contig_4_25535_27625

2. Caffeate:CoA ligase (AMP-forming), EC 6.2.1.12
   ATP + CoA + Caffeate → PPi + H+ + AMP + Caffeoyl-CoA  (cytosol)
   Genes: contig_4_25535_27625

3. Ferulate:CoA ligase (AMP-forming), EC 6.2.1.34
   ATP + CoA + Ferulate → PPi + H+ + AMP + Feruloyl-CoA  (cytosol)
   Genes: contig_1_38760_37165 or contig_2_708252_709658 or contig_2_866270_867724 or contig_3_343738_345120 or contig_4_25535_27625

4. Sinapate:CoA ligase (AMP-forming), EC 6.2.1.12
   ATP + CoA + Sinapate → PPi + H+ + AMP + Sinapoyl-CoA  (cytosol)
   Genes: contig_4_25535_27625

5. trans-Cinnamate:CoA ligase (AMP-forming), EC 6.2.1.12
   ATP + CoA + (E)-Cinnamate → PPi + H+ + AMP + Cinnamoyl-CoA  (cytosol)
   Genes: contig_4_25535_27625

6. 4-coumarate:CoA ligase (AMP-forming), EC 6.2.1.12
   ATP + CoA + 5-Hydroxyferulate → PPi + AMP + 5-Hydroxyferuloyl-CoA  (cytosol)
   Genes: contig_4_25535_27625

Subsystem: phaselate biosynthesis